392828.3 (emmamglass/ProbioticsAndWomensHealth): Metabolism of xenobiotics by cytochrome P450
Organism: Actinomadura chibensis
30 reactions and 24 genes.
The model file names no subsystems; reactions are grouped by the subsystem or pathway that their identifiers have in BiGG, VMH, KEGG or MetaCyc, so a group may be only a fragment of its pathway.
Gene identifiers with a prefix, such as mkn:MKAN_07995, appear to be sequence matches in KEGG and can belong to other species.

1. Trichloroethanol:NAD+ oxidoreductase (rxn32682_c), EC 1.1.1.1
   Chloral hydrate + NADH + H+ <=> Trichloroethanol + H2O + NAD  (cytosol)
   Genes: mkn:MKAN_07995 or bts:Btus_1061 or rpc:RPC_2974 or msm:MSMEG_6616 or tcu:Tcur_2022 or btk:BT9727_0165 or snz:DC008_30700 or sct:SCAT_2371 or snz:DC008_00430 or hma:pNG7278 or hma:pNG7103 or amyc:CU254_22055 or rpb:RPB_1148

2. glutathione-S-transferase (rxn16246_c), EC 2.5.1.18
   2,3-Epoxyaflatoxin B1 + GSH <=> Aflatoxin B1exo-8,9-epoxide-GSH  (cytosol)
   Genes: pfn:HZ99_07470 or hsi:BOX17_13615 or syd:Syncc9605_1636 or ppul:RO07_15640 or rbd:ALSL_1589 or abs:AZOBR_p1130155

3. 1,1-Dichloroethylene-Epoxide:Glutathione S-(Chloroepoxyethyl)Transferase [2-(S-Glutathionyl)Acetyl-Chloride-Forming] (rxn04895_c), EC 2.5.1.18
   2,2-Dichlorooxirane + GSH <=> 2-(S-Glutathionyl)acetyl chloride + H+ + Cl-  (cytosol)
   Genes: pfn:HZ99_07470 or hsi:BOX17_13615 or syd:Syncc9605_1636 or ppul:RO07_15640 or rbd:ALSL_1589 or abs:AZOBR_p1130155

4. Trichloroethene:Glutathione S-(1,2-Dichlorovinyl)Transferase (rxn04903_c), EC 2.5.1.18
   TCE + GSH <=> DCVG + H+ + Cl-  (cytosol)
   Genes: pfn:HZ99_07470 or hsi:BOX17_13615 or syd:Syncc9605_1636 or ppul:RO07_15640 or rbd:ALSL_1589 or abs:AZOBR_p1130155

5. 2-(S-Glutathionyl)Acetyl-Chloride:Glutathione 2-(S-Glutathionyl)Acetyltransferase (rxn07181_c), EC 2.5.1.18
   GSH + 2-(S-Glutathionyl)acetyl chloride <=> 2-(S-Glutathionyl)acetyl glutathione + H+ + Cl-  (cytosol)
   Genes: pfn:HZ99_07470 or hsi:BOX17_13615 or syd:Syncc9605_1636 or ppul:RO07_15640 or rbd:ALSL_1589 or abs:AZOBR_p1130155

6. Chloroacetyl-Chloride:Glutathione S-Chloroacetyltransferase (rxn04896_c), EC 2.5.1.18
   Chloroacetyl chloride + GSH <=> S-(2-Chloroacetyl)glutathione + H+ + Cl-  (cytosol)
   Genes: pfn:HZ99_07470 or hsi:BOX17_13615 or syd:Syncc9605_1636 or ppul:RO07_15640 or rbd:ALSL_1589 or abs:AZOBR_p1130155

7. 1-Nitro-5-Hydroxy-6-Glutathionyl-5,6-Dihydronaphthalene Glutathione-Lyase (Epoxide-Forming) (rxn04832_c), EC 2.5.1.18
   1-Nitronaphthalene-5,6-oxide + GSH <=> 1-Nitro-5-hydroxy-6-glutathionyl-5,6-dihydronaphthalene  (cytosol)
   Genes: pfn:HZ99_07470 or hsi:BOX17_13615 or syd:Syncc9605_1636 or ppul:RO07_15640 or rbd:ALSL_1589 or abs:AZOBR_p1130155

8. 1-Nitro-7-Hydroxy-8-Glutathionyl-7,8-Dihydronaphthalene Glutathione-Lyase (Epoxide-Forming) (rxn04830_c), EC 2.5.1.18
   1-Nitronaphthalene-7,8-oxide + GSH <=> 1-Nitro-7-hydroxy-8-glutathionyl-7,8-dihydronaphthalene  (cytosol)
   Genes: pfn:HZ99_07470 or hsi:BOX17_13615 or syd:Syncc9605_1636 or ppul:RO07_15640 or rbd:ALSL_1589 or abs:AZOBR_p1130155

9. 2,3-Dihydro-2-S-Glutathionyl-3-Hydroxy Bromobenzene Glutathione-Lyase (Epoxide-Forming) (rxn04873_c), EC 2.5.1.18
   Bromobenzene-2,3-oxide + GSH <=> 2,3-Dihydro-2-S-glutathionyl-3-hydroxy bromobenzene  (cytosol)
   Genes: pfn:HZ99_07470 or hsi:BOX17_13615 or syd:Syncc9605_1636 or ppul:RO07_15640 or rbd:ALSL_1589 or abs:AZOBR_p1130155

10. (1S)-Hydroxy-(2S)-Glutathionyl-1,2-Dihydronaphthalene Glutathione-Lyase (Epoxide-Forming) (rxn04811_c), EC 2.5.1.18
   (1S,2R)-Naphthalene epoxide + GSH <=> (1S)-Hydroxy-(2S)-glutathionyl-1,2-dihydronaphthalene  (cytosol)
   Genes: pfn:HZ99_07470 or hsi:BOX17_13615 or syd:Syncc9605_1636 or ppul:RO07_15640 or rbd:ALSL_1589 or abs:AZOBR_p1130155

11. S-(2,2-Dichloro-1-Hydroxy)Ethyl-Glutathione 2,2-Dichloroacetaldehyde-Lyase (Glutathione-Forming) (rxn04894_c), EC 2.5.1.18
   2,2-Dichloroacetaldehyde + GSH <=> S-(2,2-Dichloro-1-hydroxy)ethyl glutathione  (cytosol)
   Genes: pfn:HZ99_07470 or hsi:BOX17_13615 or syd:Syncc9605_1636 or ppul:RO07_15640 or rbd:ALSL_1589 or abs:AZOBR_p1130155

12. 4,5-Dihydro-4-Hydroxy-5-S-Glutathionyl-Benzo[A]Pyrene Glutathione-Lyase (Epoxide-Forming) (rxn04886_c), EC 2.5.1.18
   Benzo[a]pyrene-4,5-oxide + GSH <=> 4,5-Dihydro-4-hydroxy-5-S-glutathionyl-benzo[a]pyrene  (cytosol)
   Genes: pfn:HZ99_07470 or hsi:BOX17_13615 or syd:Syncc9605_1636 or ppul:RO07_15640 or rbd:ALSL_1589 or abs:AZOBR_p1130155

13. 2-Bromoacetaldehyde:Glutathione S-(Formylmethyl)Transferase (rxn31883_c), EC 2.5.1.18
   2-Bromoacetaldehyde + GSH <=> HBr + S-(Formylmethyl)glutathione + H+  (cytosol)
   Genes: pfn:HZ99_07470 or hsi:BOX17_13615 or syd:Syncc9605_1636 or ppul:RO07_15640 or rbd:ALSL_1589 or abs:AZOBR_p1130155

14. 1,2-Dibromoethane:Glutathione Ethylenetransferase (rxn32152_c), EC 2.5.1.18
   1,2-Dibromoethane + GSH <=> Glutathione episulfonium ion + H+ + 2 HBr  (cytosol)
   Genes: pfn:HZ99_07470 or hsi:BOX17_13615 or syd:Syncc9605_1636 or ppul:RO07_15640 or rbd:ALSL_1589 or abs:AZOBR_p1130155

15. (1R)-Glutathionyl-(2R)-Hydroxy-1,2-Dihydronaphthalene Glutathione-Lyase (Epoxide-Forming) (rxn04810_c), EC 2.5.1.18
   GSH + (1S,2R)-Naphthalene epoxide <=> (1R)-Glutathionyl-(2R)-hydroxy-1,2-dihydronaphthalene  (cytosol)
   Genes: pfn:HZ99_07470 or hsi:BOX17_13615 or syd:Syncc9605_1636 or ppul:RO07_15640 or rbd:ALSL_1589 or abs:AZOBR_p1130155

16. 3,4-Dihydro-3-Hydroxy-4-S-Glutathionyl Bromobenzene Glutathione-Lyase (Epoxide-Forming) (rxn04872_c), EC 2.5.1.18
   Bromobenzene-3,4-oxide + GSH <=> 3,4-Dihydro-3-hydroxy-4-S-glutathionyl bromobenzene  (cytosol)
   Genes: pfn:HZ99_07470 or hsi:BOX17_13615 or syd:Syncc9605_1636 or ppul:RO07_15640 or rbd:ALSL_1589 or abs:AZOBR_p1130155

17. 1-Nitro-5-Glutathionyl-6-Hydroxy-5,6-Dihydronaphthalene Glutathione-Lyase (Epoxide-Forming) (rxn04833_c), EC 2.5.1.18
   GSH + 1-Nitronaphthalene-5,6-oxide <=> 1-Nitro-5-glutathionyl-6-hydroxy-5,6-dihydronaphthalene  (cytosol)
   Genes: pfn:HZ99_07470 or hsi:BOX17_13615 or syd:Syncc9605_1636 or ppul:RO07_15640 or rbd:ALSL_1589 or abs:AZOBR_p1130155

18. (1R)-Hydroxy-(2R)-Glutathionyl-1,2-Dihydronaphthalene Glutathione-Lyase (Epoxide-Forming) (rxn04809_c), EC 2.5.1.18
   (1R,2S)-Naphthalene epoxide + GSH <=> (1R)-Hydroxy-(2R)-glutathionyl-1,2-dihydronaphthalene  (cytosol)
   Genes: pfn:HZ99_07470 or hsi:BOX17_13615 or syd:Syncc9605_1636 or ppul:RO07_15640 or rbd:ALSL_1589 or abs:AZOBR_p1130155

19. 1-Nitro-7-Glutathionyl-8-Hydroxy-7,8-Dihydronaphthalene Glutathione-Lyase (Epoxide-Forming) (rxn04831_c), EC 2.5.1.18
   GSH + 1-Nitronaphthalene-7,8-oxide <=> 1-Nitro-7-glutathionyl-8-hydroxy-7,8-dihydronaphthalene  (cytosol)
   Genes: pfn:HZ99_07470 or hsi:BOX17_13615 or syd:Syncc9605_1636 or ppul:RO07_15640 or rbd:ALSL_1589 or abs:AZOBR_p1130155

20. carbonyl reductase (rxn16257_c), EC 1.1.1.146, 1.1.1.184, 1.3.1.20
   NNK (carcinogen) + NADPH + H+ <=> 4-(Methylnitrosamino)-1-(3-pyridyl)-1-butanol + NADP  (cytosol)
   Genes: mbd:MEBOL_004511 or scu:SCE1572_17400

21. bromobenzene-3,4-oxide hydrolase (rxn04874_c), EC 3.3.2.9
   H2O + Bromobenzene-3,4-oxide <=> Bromobenzene-3,4-dihydrodiol  (cytosol)
   Genes: msm:MSMEG_0182 or fal:FRAAL3740 or bcl:ABC1387

22. (1R,2S)-naphthalene 1,2-oxide hydrolase (rxn15644_c), EC 3.3.2.9
   H2O + (1R,2S)-Naphthalene epoxide <=> trans-1,2-Dihydronaphthalene-1,2-diol  (cytosol)
   Genes: msm:MSMEG_0182 or fal:FRAAL3740 or bcl:ABC1387

23. epoxide hydrolase (rxn16247_c), EC 3.3.2.9
   H2O + 2,3-Epoxyaflatoxin B1 <=> Aflatoxin B1 diol  (cytosol)
   Genes: msm:MSMEG_0182 or fal:FRAAL3740 or bcl:ABC1387

24. microsomal epoxide hydrolase (rxn16254_c), EC 3.3.2.9
   1a,11b-Dihydro-4,9-dimethylbenz[a]anthra[3,4-b]oxirene + H2O <=> trans-3,4-Dihydro-3,4-dihydroxy-7,12-dimethylbenz[a]anthracene  (cytosol)
   Genes: msm:MSMEG_0182 or fal:FRAAL3740 or bcl:ABC1387

25. (1S,2R)-naphthalene 1,2-oxide hydrolase (rxn32737_c), EC 3.3.2.9
   H2O + (1S,2R)-Naphthalene epoxide <=> 1,2-Dihydronaphthalene-1,2-diol  (cytosol)
   Genes: msm:MSMEG_0182 or fal:FRAAL3740 or bcl:ABC1387

26. benzo[a]pyrene-7,8-oxide hydrolase (rxn15651_c), EC 3.3.2.9
   Benzo[a]pyrene-7,8-oxide + H2O <=> Benzo[a]pyrene-cis-7,8-dihydrodiol  (cytosol)
   Genes: msm:MSMEG_0182 or fal:FRAAL3740 or bcl:ABC1387

27. 7,8-dihydro-7-hydroxy-8-S-glutathionyl-benzo[a]pyrene hydrolase (rxn15652_c), EC 2.5.1.18
   Benzo[a]pyrene-cis-7,8-dihydrodiol + GSH <=> 7,8-Dihydro-7-hydroxy-8-S-glutathionyl-benzo[a]pyrene + H2O  (cytosol)
   Genes: pfn:HZ99_07470 or hsi:BOX17_13615 or syd:Syncc9605_1636 or ppul:RO07_15640 or rbd:ALSL_1589 or abs:AZOBR_p1130155

28. 1-nitronaphthalene-5,6-oxide hydrolase (rxn04834_c), EC 3.3.2.9
   H2O + 1-Nitronaphthalene-5,6-oxide <=> 1,2-Dihydro-5-nitro-1,2-naphthalenediol  (cytosol)
   Genes: msm:MSMEG_0182 or fal:FRAAL3740 or bcl:ABC1387

29. microsomal epoxide hydrolase (rxn16280_c), EC 3.3.2.9
   7,12-Dimethylbenz[a]anthracene 5,6-oxide + H2O <=> trans-5,6-Dihydro-5,6-dihydroxy-7,12-dimethylbenz[a]anthracene  (cytosol)
   Genes: msm:MSMEG_0182 or fal:FRAAL3740 or bcl:ABC1387

30. bromobenzene-2,3-oxide hydrolase (rxn04875_c), EC 3.3.2.9
   H2O + Bromobenzene-2,3-oxide <=> Bromobenzene-2,3-dihydrodiol  (cytosol)
   Genes: msm:MSMEG_0182 or fal:FRAAL3740 or bcl:ABC1387

Genes: mkn:MKAN_07995, bts:Btus_1061, rpc:RPC_2974, msm:MSMEG_6616, tcu:Tcur_2022, btk:BT9727_0165, snz:DC008_30700, sct:SCAT_2371, snz:DC008_00430, hma:pNG7278, hma:pNG7103, amyc:CU254_22055, rpb:RPB_1148, pfn:HZ99_07470, hsi:BOX17_13615, syd:Syncc9605_1636, ppul:RO07_15640, rbd:ALSL_1589, abs:AZOBR_p1130155, mbd:MEBOL_004511, scu:SCE1572_17400, msm:MSMEG_0182, fal:FRAAL3740, bcl:ABC1387